Glycine, serine and threonine metabolism - Chlamydia trachomatis L2b/Ams5
KEGG pathway ctlz00260
Organism: Chlamydia trachomatis L2b/Ams5 (Prokaryotes > Bacteria > Chlamydiota > Chlamydia)
The steps and any description are KEGG's general ones. This genome's genes are matched to them by orthology.
Class: Metabolism > Amino acid metabolism

Reactions
  L-Aspartate => 4-Phospho-L-aspartate. ATP + L-Aspartate <=> ADP + 4-Phospho-L-aspartate (R00480, EC 2.7.2.4). Catalysed by aspartate kinase: L2BAMS5_00376.
  4-Phospho-L-aspartate => L-Aspartate 4-semialdehyde. L-Aspartate 4-semialdehyde + Orthophosphate + NADP+ <=> 4-Phospho-L-aspartate + NADPH + H+ (R02291, EC 1.2.1.11). Catalysed by aspartate-semialdehyde dehydrogenase: L2BAMS5_00377.
  Glycine <=> L-Serine. 5,10-Methylenetetrahydrofolate + Glycine + H2O <=> Tetrahydrofolate + L-Serine (R00945, EC 2.1.2.1). Catalysed by glycine hydroxymethyltransferase: L2BAMS5_00451.
  Dihydrolipoylprotein => Lipoylprotein. Dihydrolipoylprotein + NAD+ <=> Lipoylprotein + NADH + H+ (R03815, EC 1.8.1.4). Catalysed by dihydrolipoyl dehydrogenase: L2BAMS5_00585.
  L-Serine => Phosphatidylserine. CDP-diacylglycerol + L-Serine <=> CMP + Phosphatidylserine (R01800, EC 2.7.8.8). Catalysed by CDP-diacylglycerol---serine O-phosphatidyltransferase: L2BAMS5_00880.
  L-Serine => L-Tryptophan. L-Serine + Indoleglycerol phosphate <=> L-Tryptophan + D-Glyceraldehyde 3-phosphate + H2O (R02722, EC 4.2.1.20). Catalysed by tryptophan synthase alpha chain: L2BAMS5_00172; tryptophan synthase beta chain: L2BAMS5_00171.
  2-Phospho-D-glycerate <=> 3-Phospho-D-glycerate (R01518, EC 5.4.2.11). Catalysed by 2,3-bisphosphoglycerate-dependent phosphoglycerate mutase: L2BAMS5_00763.

Other genes on the map
  L2BAMS5_00288: glycine cleavage system protein H [K02437]
